One subsystem of iCTH669 (jonathanrsr/ChE-411-Project), a genome-scale metabolic model of an organism or community that the file does not name: 3 reactions and 4 genes.
The model file names no subsystems; reactions are grouped by the subsystem or pathway that their identifiers have in BiGG, VMH, KEGG or MetaCyc, so a group may be only a fragment of its pathway.

1. isopentenyl-diphosphate:NAD(P)+ oxidoreductase, EC 1.17.7.4
   1 Hydroxy 2 methyl 2 butenyl 4 diphosphate c + 2 H plus c + NADPH_c → H2O_c + Isopentenyl diphosphate c + NADP_c  (cytosol)
   Genes: GenBank_hydroxymethylbutenyl_pyrophosphate_reductase_Clo1313_1510

2. Heptaprenyl pyrophosphate synthase, EC 2.5.1.30
   Farnesyldiphosphate_c + 4 Isopentenyl diphosphate c → 4 H plus c + all trans Heptaprenyl diphosphate c + 4 PPi_c  (cytosol)
   Genes: GenBank_Polyprenyl_synthetase_Clo1313_1673 or GenBank_Heptaprenyl_diphosphate_synthase_component_I_Clo1313_1674

3. 4-hydroxy-3-methylbut-2-en-1-yl-diphosphate:oxidized ferredoxin oxidoreductase, EC 1.17.7.1
   2 C methyl D erythritol2 4 cyclodiphosphate c + 2 Reducedferredoxin_c + H plus c → 2 Oxidizedferredoxin_c + 1 Hydroxy 2 methyl 2 butenyl 4 diphosphate c + H2O_c  (cytosol)
   Genes: GenBank_1__hydroxy__2__methyl__2__E__butenyl_4__diphosphate_synthase_Clo1313_1218

Subsystem: Terpenoid backbone biosynthesis